# Cardiolipin Biosynthesis CL(14:0/16:0/18:2(9Z,11Z)/22:0) (SMP0274189)

Organism: Mus musculus
Category: Metabolite Pathway / Metabolic

## Description
Cardiolipin (CL) is an important component of the inner mitochondrial membrane where it constitutes about 20% of the total lipid composition. It is essential for the optimal function of numerous enzymes that are involved in mitochondrial energy metabolism (Wikipedia). Cardiolipin biosynthesis occurs mainly in the mitochondria, but there also exists an alternative synthesis route for CDP-diacylglycerol that takes place in the endoplasmic reticulum. This second route may supplement this pathway. All membrane-localized enzymes are coloured dark green in the image. First, dihydroxyacetone phosphate (or glycerone phosphate) from glycolysis is used by the cytosolic enzyme glycerol-3-phosphate dehydrogenase [NAD(+)] to synthesize sn-glycerol 3-phosphate. Second, the mitochondrial outer membrane enzyme glycerol-3-phosphate acyltransferase esterifies an acyl-group to the sn-1 position of sn-glycerol 3-phosphate to form 1-acyl-sn-glycerol 3-phosphate (lysophosphatidic acid or LPA). Third, the enzyme 1-acyl-sn-glycerol-3-phosphate acyltransferase converts LPA into phosphatidic acid (PA or 1,2-diacyl-sn-glycerol 3-phosphate) by esterifying an acyl-group to the sn-2 position of the glycerol backbone. PA is then transferred to the inner mitochondrial membrane to continue cardiolipin synthesis. Fourth, magnesium-dependent phosphatidate cytidylyltransferase catalyzes the conversion of PA into CDP-diacylglycerol. Fifth, CDP-diacylglycerol--glycerol-3-phosphate 3-phosphatidyltransferase synthesizes phosphatidylglycerophosphate (PGP). Sixth, phosphatidylglycerophosphatase and protein-tyrosine phosphatase dephosphorylates PGP to form phosphatidylglycerol (PG). Last, cardiolipin synthase catalyzes the synthesis of cardiolipin by transferring a phosphatidyl group from a second CDP-diacylglycerol to PG. It requires a divalent metal cation cofactor.

## References
PMID 3027100, PMID 3755721, PMID 3015943, PMID 1721057, PMID 16682971, PMID 16141072